Path2Models BMID000000141577: Polycyclic aromatic hydrocarbon degradation
Organism: Bordetella bronchiseptica (strain ATCC BAA-588 / NCTC 13252 / RB50)
19 reactions and 6 genes.
The model assigns no subsystems; reactions are grouped by the KEGG pathway of their KEGG reaction, so a group may be only a fragment of its pathway. Arrows are two-way because the pipeline did not curate directions.

reaction | equation | compartment | EC | gene rule | PMID
4,5-Dihydroxyphthalate carboxy-lyase (3,4-dihydroxybenzoate-forming) | H(+) + 4,5-dihydroxyphthalate(2-) <=> CO(2) + 3,4-dihydroxybenzoate | intracellular | 4.1.1.55 | BB0389 or MetaCyc_BB0389_MONOMER | -
Protocatechuate:oxygen 3,4-oxidoreductase (decyclizing) | 2 H(+) + 3-carboxy-cis,cis-muconate(3-) <=> 3,4-dihydroxybenzoate + dioxygen | intracellular | 1.13.11.3 | - | -
salicylate,NADH:oxygen oxidoreductase (1-hydroxylating, decarboxylating) | 2 H(+) + NADH(2-) + salicylate + dioxygen <=> CO(2) + catechol + H2O + NAD(+) | intracellular | 1.14.13.1 | BB2778 or BB4482 | -
1-hydroxy-2-naphthoate,NADH:oxygen oxidoreductase (2-hydroxylating, decarboxylating) | 2 H(+) + NADH(2-) + 1-hydroxy-2-naphthoate + dioxygen <=> CO(2) + H2O + NAD(+) + naphthalene-1,2-diol | intracellular | 1.14.13.1, 1.14.13.135 | BB2778 or BB4482 | -
4-Hydroxyphthalate carboxy-lyase | H(+) + 4-Hydroxyphthalate <=> CO(2) + 3-hydroxybenzoate | intracellular | 4.1.1.55 | BB0389 | -
R09165 | H(+) + NADH(2-) + Phenanthrene-4-carboxylate + dioxygen <=> cis-3,4-Phenanthrenedihydrodiol-4-carboxylate + NAD(+) | intracellular | 1.14.12.- | BB4290 | -
R09160 | H(+) + NADH(2-) + benzo[a]pyrene + dioxygen <=> Benzo[a]pyrene-7,8-diol + NAD(+) | intracellular | 1.14.12.- | BB4290 | -
R09204 | H(+) + NADH(2-) + benzo[a]pyrene + dioxygen <=> Benzo[a]pyrene-cis-4,5-dihydrodiol + NAD(+) | intracellular | 1.14.12.- | BB4290 | -
R09209 | H(+) + NADH(2-) + benzo[a]pyrene + dioxygen <=> Benzo[a]pyrene-cis-11,12-dihydrodiol + NAD(+) | intracellular | 1.14.12.- | BB4290 | -
R05435 | 2 NADH(2-) + 9H-fluoren-9-one + dioxygen <=> 3,4-dihydroxy-3,4-dihydro-9-fluorenone + 2 NAD(+) | intracellular | 1.14.12.- | BB4290 | -
R05436 | 9H-fluoren-9-one + dioxygen + 2 NADPH <=> 2 NADP(+) + 3,4-dihydroxy-3,4-dihydro-9-fluorenone | intracellular | 1.14.12.- | BB4290 | -
R05432 | 2 H(+) + 2 indan-1-one + dioxygen + 2 NADPH <=> 2 3,4-dihydrocoumarin + 2 NADP(+) | intracellular | 1.14.12.- | BB4290 | -
R05430 | 2 H(+) + 2 NADH(2-) + 2 indan-1-one + dioxygen <=> 2 3,4-dihydrocoumarin + 2 NAD(+) | intracellular | 1.14.12.- | BB4290 | -
R05431 | 2 H(+) + 2 NADH(2-) + 2 indan-1-one + dioxygen <=> 2 3-hydroxy-1-indanone + 2 NAD(+) | intracellular | 1.14.12.- | BB4290 | -
R05433 | 2 H(+) + 2 indan-1-one + dioxygen + 2 NADPH <=> 2 NADP(+) + 2 3-hydroxy-1-indanone | intracellular | 1.14.12.- | BB4290 | -
R05438 | 2 H(+) + dioxygen + 2 indan-2-one + 2 NADPH <=> 2 3-isochromanone + 2 NADP(+) | intracellular | 1.14.12.- | BB4290 | -
R05437 | 2 H(+) + 2 NADH(2-) + dioxygen + 2 indan-2-one <=> 2 3-isochromanone + 2 NAD(+) | intracellular | 1.14.12.- | BB4290 | -
R09227 | H(+) + NADH(2-) + phthalate(2-) + dioxygen <=> phthalate 3,4-cis-dihydrodiol + NAD(+) | intracellular | 1.14.12.- | BB4290 | -
R07687 | 2 H(+) + dioxygen + acene + 2 e(-) <=> Anthracene-9,10-dihydrodiol | intracellular | 1.14.-.- | BB4773 | -

Genes: BB2778, BB4482, BB4773, BB4290, BB0389, MetaCyc_BB0389_MONOMER